Cardiolipin Biosynthesis CL(13:0/15:0/18:2(9Z,11Z)/25:0) (SMP0225960)

Organism: Homo sapiens
Category: Metabolite Pathway / Metabolic

Description
Cardiolipin (CL) is an important component of the inner mitochondrial membrane where it constitutes about 20% of the total lipid composition. It is essential for the optimal function of numerous enzymes that are involved in mitochondrial energy metabolism (Wikipedia). Cardiolipin biosynthesis occurs mainly in the mitochondria, but there also exists an alternative synthesis route for CDP-diacylglycerol that takes place in the endoplasmic reticulum. This second route may supplement this pathway. All membrane-localized enzymes are coloured dark green in the image. First, dihydroxyacetone phosphate (or glycerone phosphate) from glycolysis is used by the cytosolic enzyme glycerol-3-phosphate dehydrogenase [NAD(+)] to synthesize sn-glycerol 3-phosphate. Second, the mitochondrial outer membrane enzyme glycerol-3-phosphate acyltransferase esterifies an acyl-group to the sn-1 position of sn-glycerol 3-phosphate to form 1-acyl-sn-glycerol 3-phosphate (lysophosphatidic acid or LPA). Third, the enzyme 1-acyl-sn-glycerol-3-phosphate acyltransferase converts LPA into phosphatidic acid (PA or 1,2-diacyl-sn-glycerol 3-phosphate) by esterifying an acyl-group to the sn-2 position of the glycerol backbone. PA is then transferred to the inner mitochondrial membrane to continue cardiolipin synthesis. Fourth, magnesium-dependent phosphatidate cytidylyltransferase catalyzes the conversion of PA into CDP-diacylglycerol. Fifth, CDP-diacylglycerol--glycerol-3-phosphate 3-phosphatidyltransferase synthesizes phosphatidylglycerophosphate (PGP). Sixth, phosphatidylglycerophosphatase and protein-tyrosine phosphatase dephosphorylates PGP to form phosphatidylglycerol (PG). Last, cardiolipin synthase catalyzes the synthesis of cardiolipin by transferring a phosphatidyl group from a second CDP-diacylglycerol to PG. It requires a divalent metal cation cofactor.

References
PMID 16678169, PMID 21173190, PMID 22409430, PMID 18238778, PMID 24549054, PMID 7772607, PMID 14702039, PMID 17974005